Pyrimidine catabolism in an organism or community that the file does not name
Subsystem of B2M13 (sirno/niche_expansion_data), a genome-scale metabolic model of an organism or community that the file does not name. It holds 3 reactions and 2 genes.
The model file names no subsystems; reactions are grouped by the subsystem or pathway that their identifiers have in BiGG, VMH, KEGG or MetaCyc, so a group may be only a fragment of its pathway.

1. Dihydropyrimidinase (5,6-dihydrouracil), EC 3.5.2.2
   5,6-dihydrouracil + H2O → H+ + N-Carbamoyl-beta-alanine  (cytosol)

2. B-ureidopropionase, EC 3.5.1.6
   2 H+ + H2O + N-Carbamoyl-beta-alanine → Beta-Alanine + CO2 + Ammonium  (cytosol)
   Genes: SEED_fig_6666666_289157_peg_2003

3. Dihydrouracil dehydrogenase (NADP), EC 1.3.1.2
   5,6-dihydrouracil + NADP+ ⇌ H+ + NADPH + Uracil  (cytosol)
   Genes: SEED_fig_6666666_289157_peg_2230

Genes: SEED_fig_6666666_289157_peg_2230, SEED_fig_6666666_289157_peg_2003